# Glycerolipid metabolism - Halobacterium salinarum R1
KEGG pathway hsl00561
Organism: Halobacterium salinarum R1 (Prokaryotes > Archaea > Methanobacteriota > Halobacterium)
Projected from a reference pathway through KEGG orthologs, so not all of it need apply to this organism.
Class: Metabolism > Lipid metabolism

[Reactions]
Glycerol => sn-Glycerol 3-phosphate. ATP + Glycerol <=> ADP + sn-Glycerol 3-phosphate (R00847, EC 2.7.1.30). Catalysed by glycerol kinase: glpK (OE_3762R).
1,2-Diacyl-3-alpha-D-glucosyl-sn-glycerol => alpha-Kojibiosyldiacylglycerol. UDP-glucose + 1,2-Diacyl-3-alpha-D-glucosyl-sn-glycerol <=> UDP + alpha-Kojibiosyldiacylglycerol (R05164, EC 2.4.1.208). Catalysed by 1,2-diacylglycerol-3-alpha-glucose alpha-1,2-glucosyltransferase: gth2 (OE_1906R).
D-Glyceraldehyde <=> D-Glycerate. D-Glyceraldehyde + NAD+ + H2O <=> D-Glycerate + NADH + H+ (R01752, EC 1.2.1.3). Catalysed by aldehyde dehydrogenase (NAD+): aldH2 (OE_2133R), aldH1 (OE_4529F).
